tan_GC (nadinetoepfer/mmon-gcm): Reactions with no subsystem (part 5 of 9)
Organism: an organism or community that the file does not name
1452 reactions and 930 genes.

reaction | equation | compartment | EC | gene rule | PMID
ASPARTATE--TRNA-LIGASE-RXN:Aspartate--tRNA ligase | ASP_tRNAs + 0.35 aATP + 0.65 ATP + L-ASPARTATE + H+ -> Charged ASP tRNAs + 0.35 aPPI + 0.65 PPI + AMP | c1_Day | - | SOLYC05G056250.2 or SOLYC01G106740.2 | -
PROTONATP rev vc | 0.35 aATP [c1_Day] + 0.65 ATP [c1_Day] + 1.45 H+ [c1_Day] + H2O [c1_Day] -> 0.3 aPi [c1_Day] + 0.5 ADP [c1_Day] + 0.7 Pi [c1_Day] + 0.5 aADP [c1_Day] + 2 H+ [v1_Day] | several | - | - | -
HISTIDINE--TRNA-LIGASE-RXN:Histidine--tRNA ligase | 0.35 aATP + 0.65 ATP + H+ + HIS + HIS_tRNAs -> 0.65 PPI + Charged HIS tRNAs + 0.35 aPPI + AMP | c1_Day | - | SOLYC11G044960.1 or SOLYC03G119280.2 or SOLYC01G102800.2 | -
SERINE--TRNA-LIGASE-RXN:Serine--tRNA ligase | SER_tRNAs + 0.35 aATP + SER + 0.65 ATP + H+ -> Charged SER tRNAs + 0.65 PPI + AMP + 0.35 aPPI | c1_Day | - | SOLYC01G098880.2 or SOLYC04G079870.1 or SOLYC04G074590.2 or SOLYC04G074630.2 | -
TYROSINE--TRNA-LIGASE-RXN:Tyrosine--tRNA ligase | TYR + 0.35 aATP + 0.65 ATP + TYR_tRNAs + H+ -> 0.65 PPI + 0.35 aPPI + AMP + Charged TYR tRNAs | c1_Day | - | SOLYC07G008530.1 or SOLYC01G109360.2 | -
GLURS-RXN:Glutamate--tRNA ligase | GLT_tRNAs + 0.35 aATP + 0.65 ATP + H+ + GLT -> Charged GLT tRNAs + 0.35 aPPI + AMP + 0.65 PPI | c1_Day | - | SOLYC01G102410.2 or SOLYC01G096870.2 or SOLYC06G068320.2 or SOLYC01G112290.2 or SOLYC03G117330.2 | -
METHIONINE--TRNA-LIGASE-RXN:Methionine--tRNA ligase | 0.35 aATP + MET + MET_tRNAs + 0.65 ATP + H+ -> 0.35 aPPI + Charged MET tRNAs + AMP + 0.65 PPI | c1_Day | - | SOLYC08G015960.2 or SOLYC05G054600.2 or SOLYC07G008950.2 or SOLYC06G048610.2 | -
PHENYLALANINE--TRNA-LIGASE-RXN:Phenylalanine--tRNA ligase | PHE_tRNAs + 0.65 ATP + 0.35 aATP + PHE + H+ -> Charged PHE tRNAs + 0.65 PPI + 0.35 aPPI + AMP | c1_Day | - | SOLYC05G056260.2 or SOLYC02G061620.1 or SOLYC01G008310.2 or SOLYC10G007060.2 or SOLYC01G081220.1 or SOLYC02G090860.2 | -
ALANINE--TRNA-LIGASE-RXN:Alanine--tRNA ligase | 0.35 aATP + ALA_tRNAs + L-ALPHA-ALANINE + 0.65 ATP + H+ -> 0.35 aPPI + Charged ALA tRNAs + AMP + 0.65 PPI | c1_Day | - | SOLYC03G097290.2 or SOLYC01G111990.2 | -
ARGSUCCINSYN-RXN:argininosuccinate synthetase | L-CITRULLINE + 0.35 aATP + 0.65 ATP + L-ASPARTATE -> 0.35 aPPI + L-ARGININO-SUCCINATE + AMP + 0.65 PPI + H+ | c1_Day | - | SOLYC05G012270.2 | -
ARGSUCCINLYA-RXN:Argininosuccinate lyase | L-ARGININO-SUCCINATE -> ARG + FUM | c1_Day | - | SOLYC04G076320.2 | -
ARGININE--TRNA-LIGASE-RXN:Arginine--tRNA ligase | 0.35 aATP + 0.65 ATP + H+ + ARG_tRNAs + ARG -> 0.65 PPI + Charged ARG tRNAs + 0.35 aPPI + AMP | c1_Day | - | SOLYC12G008570.1 | -
FUMHYDR-RXN:Fumarate hydratase | FUM + H2O <-> MAL | c1_Day | - | SOLYC06G009820.2 or SOLYC06G009830.2 or SOLYC06G009840.2 or SOLYC09G075450.2 | -
MALIC-NADP-RXN:Malate dehydrogenase (oxaloacetate decarboxylating) (NADP+) | NADP + MAL -> PYRUVATE + CARBON-DIOXIDE + NADPH | c1_Day | - | SOLYC12G044600.2 or SOLYC12G008430.1 or SOLYC08G066290.2 or SOLYC08G066360.2 or SOLYC05G050120.2 or SOLYC03G120990.2 | -
ALANINE-AMINOTRANSFERASE-RXN:Alanine aminotransferase | L-ALPHA-ALANINE + 2-KETOGLUTARATE <-> PYRUVATE + GLT | c1_Day | - | SOLYC03G123610.2 or SOLYC01G017610.1 or SOLYC05G031600.1 or SOLYC01G007940.2 or SOLYC06G063090.2 or SOLYC03G123600.2 or SOLYC11G071280.1 or SOLYC05G013380.2 | -
GLUTDECARBOX-RXN:Glutamate decarboxylase | H+ + GLT -> CARBON-DIOXIDE + 4-AMINO-BUTYRATE | c1_Day | - | SOLYC01G005000.2 or SOLYC04G025530.2 or SOLYC03G098240.2 or SOLYC11G011920.1 or SOLYC05G054050.2 | -
THREONINE--TRNA-LIGASE-RXN:Threonine--tRNA ligase | 0.35 aATP + THR_tRNAs + THR + 0.65 ATP + H+ -> 0.35 aPPI + 0.65 PPI + Charged THR tRNAs + AMP | c1_Day | - | SOLYC07G064750.1 or SOLYC07G048080.2 or SOLYC08G074550.2 or SOLYC05G005800.2 | -
NADH-KINASE-RXN:NIL | 0.35 aATP + NADH + 0.65 ATP -> 0.5 ADP + NADPH + 0.5 aADP + 0.85 H+ | c1_Day | - | SOLYC06G060060.2 or SOLYC07G062150.2 or SOLYC01G008560.2 or SOLYC00G017910.1 | -
Protein Polymerisation c | 1.3 GTP + 0.7 aGTP + 2 H2O -> aGDP + Protein polymerisation cost + 1.4 Pi + GDP + 1.1 H+ + 0.6 aPi | c1_Day | - | - | -
RXN-9104:NIL | UDP-D-XYLOSE -> 0.5 aUDP + 0.5 UDP + XYLAN + 0.5 H+ | c1_Day | - | SOLYC09G007420.2 or SOLYC07G054440.2 or SOLYC01G067930.2 or SOLYC02G081890.2 | -
ISOCIT-CLEAV-RXN:Isocitrate lyase | THREO-DS-ISO-CITRATE -> GLYOX + SUC | x1_Day | - | SOLYC05G056270.2 or SOLYC07G052480.2 | -
GLYCINE-AMINOTRANSFERASE-RXN:Glycine aminotransferase | GLYOX + GLT <-> GLY + 2-KETOGLUTARATE | x1_Day | - | SOLYC12G099930.1 or SOLYC01G007940.2 or SOLYC05G013380.2 | -
ALANINE-AMINOTRANSFERASE-RXN:Alanine aminotransferase | 2-KETOGLUTARATE + L-ALPHA-ALANINE <-> GLT + PYRUVATE | x1_Day | - | SOLYC03G123610.2 or SOLYC01G017610.1 or SOLYC05G031600.1 or SOLYC01G007940.2 or SOLYC06G063090.2 or SOLYC03G123600.2 or SOLYC11G071280.1 or SOLYC05G013380.2 | -
ASPAMINOTRANS-RXN:Aspartate aminotransferase | 2-KETOGLUTARATE + L-ASPARTATE <-> OXALACETIC_ACID + GLT | x1_Day | - | SOLYC10G075170.1 or SOLYC04G054710.2 or SOLYC08G079750.2 or SOLYC07G055210.2 or SOLYC03G007070.2 or SOLYC11G044840.1 or SOLYC03G120450.2 or SOLYC08G041870.2 or SOLYC08G068330.2 or SOLYC07G032740.2 | -
CITSYN-RXN:Citrate (si)-synthase | OXALACETIC_ACID + ACETYL-COA + H2O -> CIT + CO-A + H+ | x1_Day | - | SOLYC01G073740.2 or SOLYC10G045320.1 or SOLYC12G011000.1 or SOLYC07G055840.2 | -
ACETATE--COA-LIGASE-RXN:acetate--CoA ligase | ACET + 0.35 aATP + 0.65 ATP + CO-A -> AMP + 0.35 aPPI + 0.65 PPI + ACETYL-COA | x1_Day | - | SOLYC12G044290.1 or SOLYC07G017860.2 or SOLYC02G094640.2 or SOLYC12G099360.1 or SOLYC12G038400.1 or SOLYC01G060180.2 or SOLYC12G100340.1 or SOLYC03G114460.2 | -
MALSYN-RXN:NIL | H2O + GLYOX + ACETYL-COA -> MAL + CO-A + H+ | x1_Day | - | SOLYC03G111120.2 or SOLYC03G111140.2 or SOLYC03G111130.1 | -
MALATE-DEH-RXN:Malate dehydrogenase | NAD + MAL <-> NADH + OXALACETIC_ACID + H+ | x1_Day | - | SOLYC01G106480.2 or SOLYC11G007990.1 or SOLYC03G071590.2 or SOLYC01G090710.2 or SOLYC12G014180.1 or SOLYC09G090140.2 or SOLYC09G091070.1 or SOLYC03G115990.1 or SOLYC07G062650.2 or SOLYC02G063490.2 | -
INORGPYROPHOSPHAT-RXN:Inorganic pyrophosphatase | 0.35 aPPI + 0.65 PPI + H2O -> 1.4 Pi + 0.6 aPi + 0.75 H+ | x1_Day | - | SOLYC08G083370.2 or SOLYC03G121420.2 or SOLYC00G112810.1 or SOLYC04G071880.2 or SOLYC06G068240.2 or SOLYC01G100390.2 or SOLYC09G010380.2 or SOLYC02G085050.2 or SOLYC02G069550.1 or SOLYC01G106430.2 or SOLYC06G062540.2 or SOLYC12G009840.1 or SOLYC03G117480.2 or SOLYC10G047950.1 or SOLYC06G062550.2 or SOLYC06G062560.1 or SOLYC12G055830.1 or SOLYC07G021710.2 or SOLYC07G007600.2 or SOLYC03G121430.1 or SOLYC08G013680.2 | -
ALANINE--GLYOXYLATE-AMINOTRANSFERASE-RXN:Alanine--glyoxylate aminotransferase | GLYOX + L-ALPHA-ALANINE -> GLY + PYRUVATE | x1_Day | - | SOLYC12G099930.1 or SOLYC08G014610.2 or SOLYC04G054310.2 or SOLYC10G076250.1 | -
SERINE-GLYOXYLATE-AMINOTRANSFERASE-RXN:Serine--glyoxylate aminotransferase | GLYOX + SER -> OH-PYR + GLY | x1_Day | - | SOLYC12G099930.1 | -
HYDROXYPYRUVATE REDUCTASE RXN NAD x | OH-PYR + H+ + NADH -> NAD + GLYCERATE | x1_Day | - | - | -
ACONITATEDEHYDR-RXN:Aconitate hydratase | CIT <-> H2O + CIS-ACONITATE | c1_Day | - | SOLYC07G052350.2 or SOLYC12G005860.1 | -
ACONITATEHYDR-RXN:NIL | CIS-ACONITATE + H2O <-> THREO-DS-ISO-CITRATE | c1_Day | - | SOLYC07G052350.2 or SOLYC12G005860.1 | -
GLYOHMETRANS-RXN:NIL | THF + SER <-> GLY + METHYLENE-THF + H2O | m1_Day | - | SOLYC12G095930.1 or SOLYC12G098490.1 or SOLYC05G053810.2 or SOLYC04G076790.2 or SOLYC01G104000.2 or SOLYC08G065490.2 or SOLYC02G091560.2 | -
GCVMULTI-RXN:NIL | NAD + THF + GLY -> AMMONIUM + NADH + CARBON-DIOXIDE + METHYLENE-THF | m1_Day | - | - | -
THREONINE-ALDOLASE-RXN:Threonine aldolase | THR -> ACETALD + GLY | c1_Day | - | SOLYC04G009960.2 | -
ALCOHOL-DEHYDROG-RXN:NIL | NAD + ETOH <-> ACETALD + NADH + H+ | c1_Day | - | SOLYC10G009520.2 or SOLYC05G051010.2 or SOLYC01G008550.2 or SOLYC04G064710.2 or SOLYC04G074530.2 or SOLYC05G056540.2 or SOLYC01G008540.2 or SOLYC07G045080.2 or SOLYC02G089770.2 or SOLYC11G071290.1 or SOLYC11G030720.1 or SOLYC04G082780.2 or SOLYC03G044200.2 or SOLYC08G083280.2 or SOLYC00G014980.1 or SOLYC03G097170.2 or SOLYC06G059740.2 or SOLYC01G008530.2 or SOLYC04G082180.2 or SOLYC06G083480.2 or SOLYC06G072160.2 or SOLYC12G094500.1 or SOLYC09G091700.2 or SOLYC01G087640.2 or SOLYC08G005120.2 or SOLYC04G074540.2 or SOLYC04G082170.2 or SOLYC09G064370.2 | -
RXN66-3:NIL | NAD + H2O + ACETALD -> NADH + 2 H+ + ACET | c1_Day | - | SOLYC06G060250.2 or SOLYC02G084640.2 or SOLYC01G011510.2 or SOLYC01G012760.1 or SOLYC05G005700.2 or SOLYC02G086970.2 or SOLYC01G012700.2 or SOLYC12G099290.1 or SOLYC01G013900.2 or SOLYC01G013890.1 or SOLYC03G114150.2 or SOLYC12G007030.1 or SOLYC08G068190.2 or SOLYC03G122310.2 or SOLYC03G113800.2 | -
GLYOHMETRANS-RXN:NIL | THF + SER <-> METHYLENE-THF + GLY + H2O | c1_Day | - | SOLYC12G095930.1 or SOLYC12G098490.1 or SOLYC05G053810.2 or SOLYC04G076790.2 or SOLYC01G104000.2 or SOLYC08G065490.2 or SOLYC02G091560.2 | -
1.5.1.20-RXN:Methylenetetrahydrofolate reductase (NADPH) | METHYLENE-THF + NADH + H+ -> 5-METHYL-THF + NAD | c1_Day | - | SOLYC11G008870.1 or SOLYC05G055730.2 | -
HOMOCYSMETB12-RXN:5-methyltetrahydrofolate--homocysteine S-methyltransferase | HOMO-CYS + 5-METHYL-THF -> THF + MET | c1_Day | - | SOLYC01G009180.2 or SOLYC10G081510.1 | -
METHYLENETHFDEHYDROG-NADP-RXN:Methylenetetrahydrofolate dehydrogenase (NADP+) | METHYLENE-THF + NADP -> 5-10-METHENYL-THF + NADPH | c1_Day | - | SOLYC10G080970.1 or SOLYC08G048240.2 or SOLYC01G094280.2 | -
METHENYLTHFCYCLOHYDRO-RXN:Methenyltetrahydrofolate cyclohydrolase | 5-10-METHENYL-THF + H2O -> 10-FORMYL-THF + H+ | c1_Day | - | SOLYC10G080970.1 or SOLYC08G048240.2 or SOLYC01G094280.2 | -
NITRATE-REDUCTASE-NADH-RXN:NIL | NADH + NITRATE + H+ -> NITRITE + NAD + H2O | c1_Day | - | SOLYC11G013810.1 | -
SPONTPRO-RXN:NIL | L-GLUTAMATE-GAMMA-SEMIALDEHYDE_c <-> L-DELTA1-PYRROLINE-5-CARBOXYLATE_c | p1_Day | - | - | -
NADPHoxm_tx | 0.5 OXYGEN-MOLECULE + H+ + NADPH -> H2O + NADP | m1_Day | - | - | -
1.2.1.2-RXN:NIL | FORMATE + NAD -> CARBON-DIOXIDE + NADH | m1_Day | - | SOLYC02G086880.2 | -
RXN-6884:NIL | OXYGEN-MOLECULE + 4 Reduced_Ferroproteins + 4 H+ -> 2 H2O + 4 Oxidized_Ferroproteins | m1_Day | - | - | -
RXN-1781 | SUCROSE -> GLC + FRUCTAN | v1_Day | - | - | -
RXN-1841:NIL | H2O + FRUCTAN -> FRU | v1_Day | - | SOLYC06G064620.2 | -
PRAISOM-RXN:Phosphoribosylanthranilate isomerase | N-5-PHOSPHORIBOSYL-ANTHRANILATE -> CARBOXYPHENYLAMINO-DEOXYRIBULOSE-P | p1_Day | - | SOLYC06G051410.2 or SOLYC02G076760.2 | -
IGPSYN-RXN:NIL | CARBOXYPHENYLAMINO-DEOXYRIBULOSE-P + H+ -> INDOLE-3-GLYCEROL-P + CARBON-DIOXIDE + H2O | p1_Day | - | SOLYC03G111850.2 | -
RXN66-3:NIL | NAD + ACETALD + H2O -> ACET + 2 H+ + NADH | m1_Day | - | SOLYC06G060250.2 or SOLYC02G084640.2 or SOLYC01G011510.2 or SOLYC01G012760.1 or SOLYC05G005700.2 or SOLYC02G086970.2 or SOLYC01G012700.2 or SOLYC12G099290.1 or SOLYC01G013900.2 or SOLYC01G013890.1 or SOLYC03G114150.2 or SOLYC12G007030.1 or SOLYC08G068190.2 or SOLYC03G122310.2 or SOLYC03G113800.2 | -
Biomass_tx | 0.237379 pPHE + 0.364526 pSER + 0.312042 pVAL + 0.58 Mg + 0.29439 pGLU + 0.108684 pMET + 0.206566 pTHR + 0.244231 pASN + 0.248709 pARG + 0.256442 pLYS + 0.206566 pGLY + 0.0787758 pHIS + 0.45611 pALA + 0.88 Ca + 0.29439 pGLN + 0.244231 pASP + 0.165404 pTYR + 1.8 K + 0.359404 pLEU + 0.164931 pILE -> | b1_Day | - | - | -
FUMHYDR-RXN:Fumarate hydratase | H2O + FUM <-> MAL | m1_Day | - | SOLYC06G009820.2 or SOLYC06G009830.2 or SOLYC06G009840.2 or SOLYC09G075450.2 | -
MALIC-NAD-RXN:Malate dehydrogenase (oxaloacetate decarboxylating) | NAD + MAL -> CARBON-DIOXIDE + NADH + PYRUVATE | m1_Day | - | - | -
NADPPHOSPHAT-RXN:NIL | NADP + H2O + 0.3 H+ -> 0.3 aPi + 0.7 Pi + NAD | c1_Close | - | - | -
MANNPGUANYLTRANGDP RXN c | GDP-MANNOSE + 0.7 Pi + 0.3 aPi -> 0.5 aGDP + MANNOSE-1P + 0.5 GDP + 0.8 H+ | c1_Close | - | - | -
2.7.7.13-RXN:Mannose-1-phosphate guanylyltransferase | 0.65 GTP + 0.35 aGTP + MANNOSE-1P + H+ -> 0.65 PPI + GDP-MANNOSE + 0.35 aPPI | c1_Close | - | SOLYC09G011220.2 or SOLYC06G051270.2 or SOLYC03G096730.2 or SOLYC03G113790.2 | -
2.7.7.44-RXN:Glucuronate-1-phosphate uridylyltransferase | CPD-510 + 0.5 aUTP + 0.85 H+ + 0.5 UTP <-> UDP-GLUCURONATE + 0.65 PPI + 0.35 aPPI | c1_Close | - | SOLYC04G058070.2 | -
UDP-GLUCURONATE-DECARBOXYLASE-RXN:NIL | H+ + UDP-GLUCURONATE -> UDP-D-XYLOSE + CARBON-DIOXIDE | c1_Close | - | SOLYC09G075110.1 or SOLYC11G066150.1 or SOLYC09G005470.2 or SOLYC04G011400.2 or SOLYC08G079440.1 or SOLYC03G083550.1 or SOLYC12G099480.1 or SOLYC05G054590.2 or SOLYC09G082990.2 or SOLYC10G085920.1 or SOLYC09G005530.2 or SOLYC01G009420.2 or SOLYC11G066720.1 or SOLYC06G074670.2 or SOLYC01G066700.2 or SOLYC05G053790.1 or SOLYC02G069580.2 or SOLYC07G006220.1 or SOLYC09G005810.2 or SOLYC09G075120.2 or SOLYC10G018260.1 or SOLYC05G050990.1 | -
ISOCITDEH-RXN:Isocitrate dehydrogenase (NADP+) | THREO-DS-ISO-CITRATE + NADP <-> 2-KETOGLUTARATE + CARBON-DIOXIDE + NADPH | c1_Close | - | SOLYC02G086610.2 or SOLYC01G005560.2 or SOLYC11G011930.1 | -
ASPAMINOTRANS-RXN:Aspartate aminotransferase | L-ASPARTATE + 2-KETOGLUTARATE <-> OXALACETIC_ACID + GLT | c1_Close | - | SOLYC10G075170.1 or SOLYC04G054710.2 or SOLYC08G079750.2 or SOLYC07G055210.2 or SOLYC03G007070.2 or SOLYC11G044840.1 or SOLYC03G120450.2 or SOLYC08G041870.2 or SOLYC08G068330.2 or SOLYC07G032740.2 | -
GLUTAMINESYN-RXN:Glutamate--ammonia ligase | 0.35 aATP + 0.65 ATP + GLT + AMMONIUM -> GLN + 0.3 aPi + 0.7 Pi + 0.5 aADP + 0.55 H+ + 0.5 ADP | c1_Close | - | SOLYC10G083830.1 or SOLYC04G014510.2 or SOLYC11G011380.1 or SOLYC01G080280.2 or SOLYC12G041870.1 or SOLYC10G083850.1 or SOLYC05G051250.2 or SOLYC01G056450.1 or SOLYC10G083550.1 or SOLYC06G011330.1 | -
GLUTAMINE--TRNA-LIGASE-RXN:Glutamine--tRNA ligase | GLN + GLN_tRNAs + 0.35 aATP + 0.65 ATP + H+ -> Charged GLN tRNAs + 0.35 aPPI + AMP + 0.65 PPI | c1_Close | - | SOLYC01G102410.2 or SOLYC05G009220.2 | -
GLUC1PURIDYLTRANS-RXN:UTP--glucose-1-phosphate uridylyltransferase | GLC-1-P + 0.5 aUTP + 0.85 H+ + 0.5 UTP <-> 0.65 PPI + 0.35 aPPI + UDP_GLUCOSE | c1_Close | - | SOLYC05G054060.2 or SOLYC02G068530.2 or SOLYC04G058070.2 or SOLYC06G051080.2 or SOLYC11G011960.1 or SOLYC01G081520.2 | -
CELLULOSE-SYNTHASE-UDP-FORMING-RXN:Cellulose synthase (UDP-forming) | UDP_GLUCOSE -> CELLULOSE + 0.5 aUDP + 0.5 H+ + 0.5 UDP | c1_Close | - | - | -
UDPKIN-RXN:NIL | 0.5 aUDP + 0.5 UDP + 0.35 aATP + 0.65 ATP + 0.15 H+ <-> 0.5 aUTP + 0.5 UTP + 0.5 aADP + 0.5 ADP | c1_Close | - | SOLYC08G008340.2 or SOLYC06G075470.1 or SOLYC09G055420.1 or SOLYC12G049370.1 or SOLYC06G071960.2 or SOLYC01G089970.2 or SOLYC08G082430.2 or SOLYC03G110960.2 | -
PEPDEPHOS-RXN:Pyruvate kinase | 0.5 ADP + 0.5 aADP + PHOSPHO-ENOL-PYRUVATE + 0.85 H+ -> PYRUVATE + 0.65 ATP + 0.35 aATP | c1_Close | - | SOLYC06G051930.2 or SOLYC08G077180.2 or SOLYC01G106780.2 or SOLYC10G083720.1 or SOLYC09G008840.2 or SOLYC03G007810.2 or SOLYC01G049650.2 or SOLYC11G007690.1 or SOLYC09G082970.2 or SOLYC04G008740.2 | -
PYRUVATEORTHOPHOSPHATE-DIKINASE-RXN:Pyruvate,phosphate dikinase | PYRUVATE + 0.3 aPi + 0.7 Pi + 0.65 ATP + 0.35 aATP -> 0.35 aPPI + 0.65 PPI + PHOSPHO-ENOL-PYRUVATE + AMP + 1.3 H+ | c1_Close | - | SOLYC01G080460.2 | -
2PGADEHYDRAT-RXN:Phosphopyruvate hydratase | 2-PG <-> PHOSPHO-ENOL-PYRUVATE + H2O | c1_Close | - | SOLYC06G076650.2 or SOLYC10G085550.1 or SOLYC09G009020.2 or SOLYC10G045050.1 or SOLYC03G114500.2 | -
PEPCARBOX-RXN:Phosphoenolpyruvate carboxylase | HCO3 + PHOSPHO-ENOL-PYRUVATE + 0.3 H+ -> 0.3 aPi + 0.7 Pi + OXALACETIC_ACID | c1_Close | - | SOLYC10G007290.2 or SOLYC07G062530.2 or SOLYC12G014250.1 or SOLYC07G055060.2 or SOLYC04G006970.2 | -
MALATE-DEH-RXN:Malate dehydrogenase | MAL + NAD <-> NADH + OXALACETIC_ACID + H+ | c1_Close | - | SOLYC01G106480.2 or SOLYC11G007990.1 or SOLYC03G071590.2 or SOLYC01G090710.2 or SOLYC12G014180.1 or SOLYC09G090140.2 or SOLYC09G091070.1 or SOLYC03G115990.1 or SOLYC07G062650.2 or SOLYC02G063490.2 | -
PEPCARBOXYKIN-RXN:Phosphoenolpyruvate carboxykinase (ATP) | 0.35 aATP + 0.65 ATP + 0.15 H+ + OXALACETIC_ACID -> CARBON-DIOXIDE + 0.5 ADP + 0.5 aADP + PHOSPHO-ENOL-PYRUVATE | c1_Close | - | SOLYC04G076880.2 or SOLYC10G086160.1 or SOLYC12G088160.1 | -
RXN0-5224:NIL | CARBON-DIOXIDE + H2O <-> HCO3 + H+ | c1_Close | - | SOLYC10G083890.1 or SOLYC09G008420.2 or SOLYC02G062600.2 or SOLYC06G075060.1 or SOLYC04G080570.2 or SOLYC09G009830.2 or SOLYC02G067750.2 or SOLYC05G005490.2 or SOLYC06G075050.1 or SOLYC02G085040.2 or SOLYC10G079270.1 or SOLYC09G010970.2 or SOLYC03G019720.2 or SOLYC11G069640.1 or SOLYC06G075070.2 or SOLYC02G086820.2 | -
ADENYL-KIN-RXN:Adenylate kinase | 0.35 aATP + 0.65 ATP + AMP + 0.65 H+ <-> ADP + aADP | c1_Close | - | SOLYC08G077300.2 or SOLYC06G065270.2 or SOLYC02G093990.2 or SOLYC09G007180.2 or SOLYC03G111200.2 or SOLYC04G049690.2 or SOLYC06G075310.2 or SOLYC01G088480.2 or SOLYC05G014980.2 or SOLYC03G083610.2 or SOLYC12G010380.1 or SOLYC11G072410.1 or SOLYC03G005050.2 | -
ATP ADP mc | 0.9 ATP [m1_Close] + 0.1 H+ [m1_Close] + 0.5 aADP [c1_Close] + 0.1 aATP [m1_Close] + 0.5 ADP [c1_Close] <-> 0.35 aATP [c1_Close] + 0.8 ADP [m1_Close] + 0.65 ATP [c1_Close] + 0.2 aADP [m1_Close] + 0.15 H+ [c1_Close] | several | - | - | -
GDPKIN-RXN:NIL | 0.9 ATP + 0.2 GDP + 0.8 aGDP + 0.1 aATP <-> 0.8 ADP + 0.2 aADP + 0.1 aGTP + 0.9 GTP + 0.6 H+ | m1_Close | - | SOLYC08G008340.2 or SOLYC06G075470.1 or SOLYC09G055420.1 or SOLYC12G049370.1 or SOLYC06G071960.2 or SOLYC01G089970.2 or SOLYC08G082430.2 or SOLYC03G110960.2 | -
ADENYL-KIN-RXN:Adenylate kinase | 0.9 ATP + AMP + 0.1 aATP + 0.3 H+ <-> 1.6 ADP + 0.4 aADP | m1_Close | - | SOLYC08G077300.2 or SOLYC06G065270.2 or SOLYC02G093990.2 or SOLYC09G007180.2 or SOLYC03G111200.2 or SOLYC04G049690.2 or SOLYC06G075310.2 or SOLYC01G088480.2 or SOLYC05G014980.2 or SOLYC03G083610.2 or SOLYC12G010380.1 or SOLYC11G072410.1 or SOLYC03G005050.2 | -
SUCCCOASYN-RXN:Succinate--CoA ligase (ADP-forming) | SUC-COA + 0.2 aADP + Pi + 0.8 ADP -> CO-A + SUC + 0.1 H+ + 0.1 aATP + 0.9 ATP | m1_Close | - | SOLYC02G005350.2 or SOLYC01G007910.2 or SOLYC06G083790.2 | -
PYRUVDEH-RXN:NIL | CO-A + NAD + PYRUVATE -> ACETYL-COA + NADH + CARBON-DIOXIDE | m1_Close | - | SOLYC07G042920.1 or SOLYC12G009410.1 or SOLYC12G009400.1 or SOLYC04G005080.2 or SOLYC05G056480.2 | -
CITSYN-RXN:Citrate (si)-synthase | ACETYL-COA + H2O + OXALACETIC_ACID -> CO-A + H+ + CIT | m1_Close | - | SOLYC01G073740.2 or SOLYC10G045320.1 or SOLYC12G011000.1 or SOLYC07G055840.2 | -
ACONITATEDEHYDR-RXN:Aconitate hydratase | CIT <-> H2O + CIS-ACONITATE | m1_Close | - | SOLYC07G052350.2 or SOLYC12G005860.1 | -
ACONITATEHYDR-RXN:NIL | H2O + CIS-ACONITATE <-> THREO-DS-ISO-CITRATE | m1_Close | - | SOLYC07G052350.2 or SOLYC12G005860.1 | -
ISOCITDEH-RXN:Isocitrate dehydrogenase (NADP+) | THREO-DS-ISO-CITRATE + NADP <-> NADPH + CARBON-DIOXIDE + 2-KETOGLUTARATE | m1_Close | - | SOLYC02G086610.2 or SOLYC01G005560.2 or SOLYC11G011930.1 | -
2OXOGLUTARATEDEH-RXN:NIL | 2-KETOGLUTARATE + CO-A + NAD -> SUC-COA + NADH + CARBON-DIOXIDE | m1_Close | - | SOLYC04G011350.2 | -
SUCCINATE COA LIGASE GDP FORMING RXN m | SUC-COA + 0.2 GDP + 0.8 aGDP + Pi -> CO-A + SUC + 0.7 H+ + 0.1 aGTP + 0.9 GTP | m1_Close | - | - | -
SUCCINYL-COA-HYDROLASE-RXN:Succinyl-CoA hydrolase | SUC-COA + H2O -> CO-A + H+ + SUC | m1_Close | - | SOLYC01G094530.2 or SOLYC01G094550.2 or SOLYC06G076680.2 or SOLYC06G076690.2 | -
ASPAMINOTRANS-RXN:Aspartate aminotransferase | L-ASPARTATE + 2-KETOGLUTARATE <-> GLT + OXALACETIC_ACID | m1_Close | - | SOLYC10G075170.1 or SOLYC04G054710.2 or SOLYC08G079750.2 or SOLYC07G055210.2 or SOLYC03G007070.2 or SOLYC11G044840.1 or SOLYC03G120450.2 or SOLYC08G041870.2 or SOLYC08G068330.2 or SOLYC07G032740.2 | -
ALANINE-AMINOTRANSFERASE-RXN:Alanine aminotransferase | L-ALPHA-ALANINE + 2-KETOGLUTARATE <-> GLT + PYRUVATE | m1_Close | - | SOLYC03G123610.2 or SOLYC01G017610.1 or SOLYC05G031600.1 or SOLYC01G007940.2 or SOLYC06G063090.2 or SOLYC03G123600.2 or SOLYC11G071280.1 or SOLYC05G013380.2 | -
GLUTAMATE-DEHYDROGENASE-RXN:Glutamate dehydrogenase | NAD + GLT + H2O -> NADH + AMMONIUM + 2-KETOGLUTARATE + H+ | m1_Close | - | SOLYC06G005450.1 or SOLYC10G078550.1 or SOLYC06G033860.1 or SOLYC05G052100.2 or SOLYC03G094010.2 | -
GABATRANSAM-RXN:4-aminobutyrate aminotransferase | 2-KETOGLUTARATE + 4-AMINO-BUTYRATE -> SUCC-S-ALD + GLT | m1_Close | - | SOLYC12G006470.1 or SOLYC08G014610.2 or SOLYC07G043310.2 or SOLYC12G006450.1 | -
GLUTAMINESYN-RXN:Glutamate--ammonia ligase | 0.9 ATP + AMMONIUM + 0.1 aATP + GLT -> 0.8 ADP + 0.2 aADP + 0.9 H+ + GLN + Pi | m1_Close | - | SOLYC10G083830.1 or SOLYC04G014510.2 or SOLYC11G011380.1 or SOLYC01G080280.2 or SOLYC12G041870.1 or SOLYC10G083850.1 or SOLYC05G051250.2 or SOLYC01G056450.1 or SOLYC10G083550.1 or SOLYC06G011330.1 | -
ORNITHINE-GLU-AMINOTRANSFORASE-RXN:Ornithine--oxo-acid aminotransferase | 2-KETOGLUTARATE + L-ORNITHINE <-> L GLUTAMATE GAMMA SEMIALDEHYDE + GLT | m1_Close | - | SOLYC08G048450.2 | -
SPONTPRO-RXN:NIL | L GLUTAMATE GAMMA SEMIALDEHYDE <-> L DELTA1 PYRROLINE 5 CARBOXYLATE + H+ + H2O | m1_Close | - | - | -
RXN-7183:NIL | NADP + L DELTA1 PYRROLINE 5 CARBOXYLATE + 2 H2O -> GLT + NADPH + H+ | m1_Close | - | SOLYC06G071000.2 | -
SUCCINATE-SEMIALDEHYDE-DEHYDROGENASE-RXN:Succinate-semialdehyde dehydrogenase | SUCC-S-ALD + NAD + H2O -> SUC + NADH + 2 H+ | m1_Close | - | SOLYC09G090700.1 | -
RXN-6902:NIL | 4-AMINO-BUTYRATE + PYRUVATE -> SUCC-S-ALD + L-ALPHA-ALANINE | m1_Close | - | SOLYC12G006470.1 or SOLYC08G014610.2 or SOLYC07G043310.2 or SOLYC12G006450.1 | -
MALATE-DEH-RXN:Malate dehydrogenase | MAL + NAD <-> OXALACETIC_ACID + H+ + NADH | m1_Close | - | SOLYC01G106480.2 or SOLYC11G007990.1 or SOLYC03G071590.2 or SOLYC01G090710.2 or SOLYC12G014180.1 or SOLYC09G090140.2 or SOLYC09G091070.1 or SOLYC03G115990.1 or SOLYC07G062650.2 or SOLYC02G063490.2 | -
ISOCITRATE-DEHYDROGENASE-NAD+-RXN:Isocitrate dehydrogenase (NAD+) | NAD + THREO-DS-ISO-CITRATE -> CARBON-DIOXIDE + 2-KETOGLUTARATE + NADH | m1_Close | - | SOLYC08G077920.2 or SOLYC08G077930.2 or SOLYC10G074500.1 or SOLYC02G082860.2 | -
VALINE--TRNA-LIGASE-RXN:Valine--tRNA ligase | VAL + VAL_tRNAs + 0.65 ATP + 0.35 aATP + H+ -> 0.65 PPI + Charged VAL tRNAs + 0.35 aPPI + AMP | c1_Close | - | SOLYC12G019110.1 or SOLYC12G019100.1 or SOLYC09G007540.2 | -
2.7.1.90-RXN:Diphosphate--fructose-6-phosphate 1-phosphotransferase | 0.65 PPI + FRUCTOSE-6P + 0.35 aPPI <-> 0.3 aPi + FRUCTOSE-16-DIPHOSPHATE + 0.7 Pi + 1.05 H+ | c1_Close | - | SOLYC04G026340.1 or SOLYC12G095760.1 or SOLYC04G082880.2 or SOLYC02G081160.2 or SOLYC07G049280.2 | -
F16BDEPHOS-RXN:Fructose-bisphosphatase | FRUCTOSE-16-DIPHOSPHATE + H2O + 0.3 H+ -> 0.3 aPi + 0.7 Pi + FRUCTOSE-6P | c1_Close | - | SOLYC05G052600.2 or SOLYC01G106010.2 or SOLYC10G086720.1 or SOLYC09G011810.2 or SOLYC10G086730.1 or SOLYC12G056530.1 or SOLYC04G071340.2 | -
MANNPISOM-RXN:Mannose-6-phosphate isomerase | FRUCTOSE-6P <-> MANNOSE-6P | c1_Close | - | SOLYC02G063220.2 or SOLYC06G060100.2 or SOLYC02G086090.2 | -
MANNOSE-6-PHOSPHATE-6-REDUCTASE-RXN_c | NADPH + H+ + MANNOSE-6P -> NADP + MANNITOL_1P | c1_Close | - | - | -
MANNITOL-1-PHOSPHATASE-RXN_c | MANNITOL_1P + 0.3 H+ + H2O -> MANNITOL + 0.3 aPi + 0.7 Pi | c1_Close | - | - | -
1.1.1.255-RXN_c | NAD + MANNITOL -> MANNOSE + NADH + H+ | c1_Close | - | - | -
HEXOKINASE_RXN_MANNOSE_c_Close | 0.65 ATP + MANNOSE + 0.35 aATP -> 0.5 ADP + MANNOSE-6P + 0.85 H+ + 0.5 aADP | c1_Close | - | - | -
GDPKIN-RXN:NIL | 0.5 aGDP + 0.35 aATP + 0.5 GDP + 0.65 ATP <-> 0.65 GTP + 0.35 aGTP + 0.5 aADP + 0.5 ADP | c1_Close | - | SOLYC08G008340.2 or SOLYC06G075470.1 or SOLYC09G055420.1 or SOLYC12G049370.1 or SOLYC06G071960.2 or SOLYC01G089970.2 or SOLYC08G082430.2 or SOLYC03G110960.2 | -
ATP ADP Pi pc | 0.5 ADP [c1_Close] + 0.9 ATP [p1_Close] + 0.3 aPi [c1_Close] + 0.1 H+ [p1_Close] + 0.1 aATP [p1_Close] + 0.7 Pi [c1_Close] + 0.5 aADP [c1_Close] <-> 0.35 aATP [c1_Close] + 0.65 ATP [c1_Close] + 0.8 ADP [p1_Close] + 0.2 aADP [p1_Close] + 0.45 H+ [c1_Close] + Pi [p1_Close] | several | - | - | -
GDPKIN-RXN:NIL | 0.2 GDP + 0.8 aGDP + 0.9 ATP + 0.1 aATP <-> 0.8 ADP + 0.6 H+ + 0.2 aADP + 0.9 GTP + 0.1 aGTP | p1_Close | - | SOLYC08G008340.2 or SOLYC06G075470.1 or SOLYC09G055420.1 or SOLYC12G049370.1 or SOLYC06G071960.2 or SOLYC01G089970.2 or SOLYC08G082430.2 or SOLYC03G110960.2 | -
PEPDEPHOS-RXN:Pyruvate kinase | 0.8 ADP + 0.9 H+ + 0.2 aADP + PHOSPHO-ENOL-PYRUVATE -> PYRUVATE + 0.1 aATP + 0.9 ATP | p1_Close | - | SOLYC06G051930.2 or SOLYC08G077180.2 or SOLYC01G106780.2 or SOLYC10G083720.1 or SOLYC09G008840.2 or SOLYC03G007810.2 or SOLYC01G049650.2 or SOLYC11G007690.1 or SOLYC09G082970.2 or SOLYC04G008740.2 | -
ACETOOHBUTSYN-RXN:Acetolactate synthase | 2-OXOBUTANOATE + PYRUVATE + H+ -> 2-ACETO-2-HYDROXY-BUTYRATE + CARBON-DIOXIDE | p1_Close | - | SOLYC07G061940.2 or SOLYC06G059880.2 or SOLYC12G019300.1 or SOLYC03G044330.1 or SOLYC11G008780.1 or SOLYC12G019310.1 | -
ACETOOHBUTREDUCTOISOM-RXN:Ketol-acid reductoisomerase | NADPH + H+ + 2-ACETO-2-HYDROXY-BUTYRATE -> NADP + 1-KETO-2-METHYLVALERATE | p1_Close | - | SOLYC07G053280.2 or SOLYC12G010840.1 | -
DIHYDROXYMETVALDEHYDRAT-RXN:Dihydroxy-acid dehydratase | 1-KETO-2-METHYLVALERATE -> H2O + 2-KETO-3-METHYL-VALERATE | p1_Close | - | SOLYC00G024150.2 or SOLYC05G053540.2 or SOLYC12G043020.1 | -
BRANCHED-CHAINAMINOTRANSFERILEU-RXN:Branched-chain amino acid aminotransferase | ILE + 2-KETOGLUTARATE <-> 2-KETO-3-METHYL-VALERATE + GLT | p1_Close | - | SOLYC01G017610.1 or SOLYC12G088220.1 or SOLYC03G043880.2 or SOLYC04G077240.2 or SOLYC05G031600.1 or SOLYC07G021630.2 or SOLYC02G091970.2 or SOLYC00G178340.1 | -
BRANCHED-CHAINAMINOTRANSFERLEU-RXN:Branched-chain amino acid aminotransferase | LEU + 2-KETOGLUTARATE <-> GLT + 2K-4CH3-PENTANOATE | p1_Close | - | SOLYC01G017610.1 or SOLYC12G088220.1 or SOLYC03G043880.2 or SOLYC04G077240.2 or SOLYC05G031600.1 or SOLYC07G021630.2 or SOLYC02G091970.2 or SOLYC00G178340.1 | -
HISTAMINOTRANS-RXN:Histidinol-phosphate aminotransferase | IMIDAZOLE-ACETOL-P + GLT -> L-HISTIDINOL-P + 2-KETOGLUTARATE | p1_Close | - | SOLYC11G040030.1 or SOLYC04G009350.2 | -
ASPAMINOTRANS-RXN:Aspartate aminotransferase | 2-KETOGLUTARATE + L-ASPARTATE <-> OXALACETIC_ACID + GLT | p1_Close | - | SOLYC10G075170.1 or SOLYC04G054710.2 or SOLYC08G079750.2 or SOLYC07G055210.2 or SOLYC03G007070.2 or SOLYC11G044840.1 or SOLYC03G120450.2 or SOLYC08G041870.2 or SOLYC08G068330.2 or SOLYC07G032740.2 | -
ANTHRANSYN-RXN:Anthranilate synthase | GLN + CHORISMATE <-> PYRUVATE + H+ + GLT + ANTHRANILATE | p1_Close | - | SOLYC12G010180.1 or SOLYC06G005980.2 or SOLYC06G006100.2 or SOLYC04G049360.2 | -
PRTRANS-RXN:Anthranilate phosphoribosyltransferase | 0.55 PPI + N-5-PHOSPHORIBOSYL-ANTHRANILATE + 0.45 bPPI + 0.65 H+ <-> 0.2 aPRPP + ANTHRANILATE + 0.8 PRPP | p1_Close | - | SOLYC04G025540.2 or SOLYC06G071550.2 or SOLYC12G035190.1 | -
ATPPHOSPHORIBOSYLTRANS-RXN:NIL | 0.9 ATP + 0.1 aATP + 0.2 aPRPP + 0.8 PRPP -> 0.55 PPI + PHOSPHORIBOSYL-ATP + 0.75 H+ + 0.45 bPPI | p1_Close | - | SOLYC01G103750.2 or SOLYC03G119280.2 | -
HISTPRATPHYD-RXN:Phosphoribosyl-ATP pyrophosphatase | PHOSPHORIBOSYL-ATP + H2O -> PHOSPHORIBOSYL-AMP + 0.55 PPI + 1.45 H+ + 0.45 bPPI | p1_Close | - | SOLYC10G005930.1 | -
HISTCYCLOHYD-RXN:Phosphoribosyl-AMP cyclohydrolase | H2O + PHOSPHORIBOSYL-AMP -> PHOSPHORIBOSYL-FORMIMINO-AICAR-P | p1_Close | - | SOLYC03G111850.2 or SOLYC10G005930.1 | -
PRIBFAICARPISOM-RXN:N-(5'-phospho-D-ribosylformimino)-5-amino-1-(5''-phosphoribosyl)-4- imidazole carboxamide isomerase | PHOSPHORIBOSYL-FORMIMINO-AICAR-P -> PHOSPHORIBULOSYL-FORMIMINO-AICAR-P | p1_Close | - | SOLYC02G093730.2 or SOLYC05G056150.2 | -
GLUTAMIDOTRANS-RXN:NIL | PHOSPHORIBULOSYL-FORMIMINO-AICAR-P + GLN -> AICAR + GLT + H+ + D-ERYTHRO-IMIDAZOLE-GLYCEROL-P | p1_Close | - | SOLYC07G064810.2 | -
AICARTRANSFORM-RXN:Phosphoribosylaminoimidazolecarboxamide formyltransferase | AICAR + 10-FORMYL-THF -> PHOSPHORIBOSYL-FORMAMIDO-CARBOXAMIDE + THF | p1_Close | - | SOLYC08G075160.2 | -
IMPCYCLOHYDROLASE-RXN:NIL | PHOSPHORIBOSYL-FORMAMIDO-CARBOXAMIDE -> H2O + IMP | p1_Close | - | SOLYC08G075160.2 | -
ADENYLOSUCCINATE-SYNTHASE-RXN:adenylosuccinate synthetase | L-ASPARTATE + IMP + 0.1 aGTP + 0.9 GTP -> 0.2 GDP + ADENYLOSUCC + 0.8 aGDP + 1.3 H+ + Pi | p1_Close | - | SOLYC02G085520.2 or SOLYC10G080320.1 | -
AMPSYN-RXN:Adenylosuccinate lyase | ADENYLOSUCC -> FUM + AMP | p1_Close | - | SOLYC07G006530.2 | -
GLYOHMETRANS-RXN:NIL | THF + SER <-> METHYLENE-THF + H2O + GLY | p1_Close | - | SOLYC12G095930.1 or SOLYC12G098490.1 or SOLYC05G053810.2 or SOLYC04G076790.2 or SOLYC01G104000.2 or SOLYC08G065490.2 or SOLYC02G091560.2 | -
FORMATETHFLIG-RXN:Formate--tetrahydrofolate ligase | FORMATE [p1_Close] + 0.9 ATP [p1_Close] + THF [p1_Close] + 0.4 H+ [p1_Close] + 0.1 aATP [p1_Close] -> 10-FORMYL-THF [p1_Close] + 0.8 ADP [p1_Close] + 0.7 Pi [c1_Close] + 0.2 aADP [p1_Close] + 0.3 aPi [c1_Close] | several | - | SOLYC10G080970.1 or SOLYC08G048240.2 or SOLYC01G094280.2 or SOLYC01G006280.2 | -
FORMYLTHFDEFORMYL-RXN:Formyltetrahydrofolate deformylase | H2O + 10-FORMYL-THF -> THF + FORMATE + H+ | p1_Close | - | SOLYC02G091290.2 or SOLYC06G060770.2 or SOLYC08G078490.2 | -
1.2.1.2-RXN:NIL | FORMATE + NAD -> NADH + CARBON-DIOXIDE | p1_Close | - | SOLYC02G086880.2 | -
6.3.4.16-RXN:carbamoyl-phosphate synthetase I | H2O + CARBON-DIOXIDE + 0.2 aATP + AMMONIUM + 1.8 ATP -> CARBAMOYL-P + 2.8 H+ + 1.6 ADP + 0.4 aADP + Pi | p1_Close | - | SOLYC03G115630.2 or SOLYC06G075340.2 | -
ORNCARBAMTRANSFER-RXN:Ornithine carbamoyltransferase | L-ORNITHINE + CARBAMOYL-P <-> L-CITRULLINE + Pi + H+ | p1_Close | - | SOLYC04G080610.2 or SOLYC12G089210.1 | -
CARBAMATE-KINASE-RXN:Carbamate kinase | AMMONIUM + 0.9 ATP + 0.1 aATP + CARBON-DIOXIDE <-> 0.2 aADP + 1.9 H+ + 0.8 ADP + CARBAMOYL-P | p1_Close | - | - | -
ADENYL-KIN-RXN:Adenylate kinase | AMP + 0.3 H+ + 0.9 ATP + 0.1 aATP <-> 1.6 ADP + 0.4 aADP | p1_Close | - | SOLYC08G077300.2 or SOLYC06G065270.2 or SOLYC02G093990.2 or SOLYC09G007180.2 or SOLYC03G111200.2 or SOLYC04G049690.2 or SOLYC06G075310.2 or SOLYC01G088480.2 or SOLYC05G014980.2 or SOLYC03G083610.2 or SOLYC12G010380.1 or SOLYC11G072410.1 or SOLYC03G005050.2 | -
PHOSGLYPHOS-RXN:Phosphoglycerate kinase | G3P + 0.9 ATP + 0.1 H+ + 0.1 aATP <-> DPG + 0.8 ADP + 0.2 aADP | p1_Close | - | SOLYC09G008130.2 or SOLYC07G066610.2 or SOLYC07G066600.2 | -
GAPOXNPHOSPHN-RXN:Glyceraldehyde 3-phosphate dehydrogenase (phosphorylating) | Pi + GAP + NAD <-> H+ + NADH + DPG | p1_Close | - | SOLYC05G005820.2 or SOLYC06G009630.1 or SOLYC02G020940.2 or SOLYC08G076220.2 or SOLYC01G098950.1 or SOLYC05G014470.2 or SOLYC04G082630.2 or SOLYC10G005510.2 or SOLYC03G111010.2 or SOLYC06G071920.2 or SOLYC03G111000.2 or SOLYC12G094640.1 or SOLYC04G009030.2 | -
1.2.1.13-RXN:Glyceraldehyde-3-phosphate dehydrogenase (NADP+) (phosphorylating) | NADPH + H+ + DPG -> NADP + Pi + GAP | p1_Close | - | SOLYC04G082630.2 or SOLYC02G020940.2 or SOLYC12G094640.1 or SOLYC04G009030.2 | -
2TRANSKETO-RXN:Transketolase | XYLULOSE-5-PHOSPHATE + ERYTHROSE-4P <-> GAP + FRUCTOSE-6P | p1_Close | - | SOLYC10G018300.1 or SOLYC08G016750.2 or SOLYC01G018020.1 or SOLYC04G008590.2 or SOLYC05G050970.2 | -
PGLUCISOM-RXN:Glucose-6-phosphate isomerase | GLC-6-P <-> FRUCTOSE-6P | p1_Close | - | SOLYC12G014380.1 or SOLYC04G076090.2 | -
6PFRUCTPHOS-RXN:NIL | FRUCTOSE-6P + 0.9 ATP + 0.1 aATP -> FRUCTOSE-16-DIPHOSPHATE + 0.8 ADP + 0.9 H+ + 0.2 aADP | p1_Close | - | SOLYC04G072580.1 or SOLYC08G066100.2 or SOLYC07G045160.2 or SOLYC03G093520.2 or SOLYC12G095880.1 or SOLYC04G014270.2 or SOLYC06G063220.2 or SOLYC04G015200.2 or SOLYC11G010450.1 | -
F16ALDOLASE-RXN:Fructose-bisphosphate aldolase | FRUCTOSE-16-DIPHOSPHATE <-> DIHYDROXY-ACETONE-PHOSPHATE + GAP | p1_Close | - | SOLYC07G065900.2 or SOLYC03G118640.2 or SOLYC08G008530.1 or SOLYC01G110360.2 or SOLYC00G017920.1 or SOLYC02G084440.2 or SOLYC10G083570.1 or SOLYC10G054390.1 or SOLYC09G009260.2 or SOLYC05G008600.2 or SOLYC10G054340.1 or SOLYC10G054380.1 or SOLYC02G062340.2 | -
SEDOBISALDOL-RXN:NIL | DIHYDROXY-ACETONE-PHOSPHATE + ERYTHROSE-4P -> D-SEDOHEPTULOSE-1-7-P2 | p1_Close | - | - | -
SEDOHEPTULOSE-BISPHOSPHATASE-RXN:Sedoheptulose-bisphosphatase | D-SEDOHEPTULOSE-1-7-P2 + H2O -> D-SEDOHEPTULOSE-7-P + Pi | p1_Close | - | SOLYC05G052600.2 | -
1TRANSKETO-RXN:Transketolase | D-SEDOHEPTULOSE-7-P + GAP <-> XYLULOSE-5-PHOSPHATE + RIBOSE_5P | p1_Close | - | SOLYC10G018300.1 or SOLYC08G016750.2 or SOLYC01G018020.1 or SOLYC04G008590.2 or SOLYC05G050970.2 | -
RIB5PISOM-RXN:Ribose 5-phosphate epimerase | RIBOSE_5P <-> RIBULOSE-5P | p1_Close | - | SOLYC09G059720.1 or SOLYC01G097460.2 or SOLYC05G008370.1 or SOLYC04G047740.1 | -
PHOSPHORIBULOKINASE-RXN:Phosphoribulokinase | 0.1 aATP + RIBULOSE-5P + 0.9 ATP -> D-RIBULOSE-15-P2 + 0.8 ADP + 0.9 H+ + 0.2 aADP | p1_Close | - | SOLYC08G076220.2 | -
RIBULOSE-BISPHOSPHATE-CARBOXYLASE-RXN:Ribulose-bisphosphate carboxylase | D-RIBULOSE-15-P2 + CARBON-DIOXIDE + H2O -> 2 H+ + 2 G3P | p1_Close | - | SOLYC03G034220.2 or SOLYC12G062550.1 or SOLYC02G077860.1 or SOLYC07G021190.1 or SOLYC02G063150.2 or SOLYC12G062540.1 or SOLYC02G085950.2 or SOLYC07G021200.1 or SOLYC00G203660.1 or SOLYC07G017950.2 or SOLYC12G062420.1 or SOLYC04G039840.1 or SOLYC01G007330.2 | -
3PGAREARR-RXN:Phosphoglycerate mutase | G3P <-> 2-PG | p1_Close | - | SOLYC01G098590.2 or SOLYC07G044840.2 or SOLYC01G098580.2 or SOLYC08G081390.2 or SOLYC02G065080.2 or SOLYC10G045430.1 or SOLYC04G072800.2 or SOLYC06G005370.2 or SOLYC04G054820.2 | -
2PGADEHYDRAT-RXN:Phosphopyruvate hydratase | 2-PG <-> H2O + PHOSPHO-ENOL-PYRUVATE | p1_Close | - | SOLYC06G076650.2 or SOLYC10G085550.1 or SOLYC09G009020.2 or SOLYC10G045050.1 or SOLYC03G114500.2 | -
DAHPSYN-RXN:2-dehydro-3-deoxyphosphoheptonate aldolase | H2O + PHOSPHO-ENOL-PYRUVATE + ERYTHROSE-4P -> Pi + 3-DEOXY-D-ARABINO-HEPTULOSONATE-7-P | p1_Close | - | SOLYC01G105390.2 or SOLYC04G074480.2 or SOLYC01G105420.2 or SOLYC11G009080.1 | -
3-DEHYDROQUINATE-SYNTHASE-RXN:NIL | 3-DEOXY-D-ARABINO-HEPTULOSONATE-7-P -> DEHYDROQUINATE + Pi | p1_Close | - | SOLYC03G058860.2 or SOLYC02G083590.2 | -
3-DEHYDROQUINATE-DEHYDRATASE-RXN:NIL | DEHYDROQUINATE -> 3-DEHYDRO-SHIKIMATE + H2O + H+ | p1_Close | - | SOLYC06G084460.2 or SOLYC09G011730.2 or SOLYC01G067750.2 or SOLYC10G083110.1 or SOLYC03G044660.2 or SOLYC10G038080.1 | -